Artificial reactions in Homo sapiens
Subsystem of ecModel (SysBioChalmers/EnzymeConstrained_humanModels), a genome-scale metabolic model of Homo sapiens. It holds 9 reactions.

reaction | equation | compartment | EC | gene rule | PMID
HMR_9725 | NADP+ [cytosol] + NADPH [nucleus] → NADP+ [nucleus] + NADPH [cytosol] | several | - | - | -
vitaminA | 11-cis-retinol [cytosol] + 18-hydroxy-all-trans-retinoate [cytosol] + 18-hydroxy-all-trans-retinoate [endoplasmic reticulum] + 4-hydroxyvitamin A1 [cytosol] + 4-hydroxyvitamin A1 [endoplasmic reticulum] + 4-OH-13-cis-retinal [cytosol] + 4-OH-13-cis-retinal [endoplasmic reticulum] + 4-OH-retinal [cytosol] + 4-OH-retinal [endoplasmic reticulum] + 4-oxo-13-cis-retinoate [endoplasmic reticulum] + 4-oxo-9-cis-retinal [cytosol] + 4-oxo-9-cis-retinal [endoplasmic reticulum] + 4-oxo-9-cis-retinoyl-beta-glucuronide [cytosol] + 4-oxo-9-cis-retinoyl-beta-glucuronide [endoplasmic reticulum] + 4-oxo-all-trans-retinoate [cytosol] + 4-oxo-all-trans-retinoate [endoplasmic reticulum] + 4-oxoretinol [cytosol] + 5,8-epoxy-13-cis-retinoate [cytosol] + 9-cis-retinol [cytosol] + N-retinylidene-N-retinylethanolamine [cytosol] → vitamin A derivatives [cytosol] | several | - | - | -
cofactors_vitamins | N6-(lipoyl)lysine [cytosol] + biotin [cytosol] + CoA [cytosol] + cobamide-coenzyme [mitochondria] + cytochrome-C [mitochondria] + FADH2 [cytosol] + L-carnitine [cytosol] + NADH [cytosol] + NADPH [cytosol] + riboflavin [cytosol] + tetrahydrobiopterin [cytosol] + THF [cytosol] + ubiquinol [mitochondria] + 0.1 vitamin A derivatives [cytosol] + 0.1 vitamin D derivatives [cytosol] + 0.1 vitamin E derivatives [cytosol] → cofactors and vitamins [cytosol] | several | - | - | -
biomass_components | alanine [cytosol] + arginine [cytosol] + asparagine [cytosol] + aspartate [cytosol] + cholesterol [cytosol] + cholesterol-ester pool [endoplasmic reticulum] + CL pool [cytosol] + cysteine [cytosol] + DNA [nucleus] + DNA-5-methylcytosine [nucleus] + glutamate [cytosol] + glutamine [cytosol] + glycine [cytosol] + histidine [cytosol] + isoleucine [cytosol] + leucine [cytosol] + lipid droplet [cytosol] + lysine [cytosol] + methionine [cytosol] + phenylalanine [cytosol] + phosphatidate-LD-TAG pool [cytosol] + PI pool [cytosol] + proline [cytosol] + RNA [cytosol] + serine [cytosol] + SM pool [cytosol] + threonine [cytosol] + tryptophan [cytosol] + tyrosine [cytosol] + valine [cytosol] + glycogen [cytosol] + cofactors and vitamins [cytosol] → biomass [cytosol] | several | - | - | -
vitaminD | 24-oxo-1alpha,23,25-trihydroxyvitamin D3 [cytosol] + 24-oxo-1alpha,23,25-trihydroxyvitamin D3 [mitochondria] + 25-hydroxyvitamin D3-26,23-lactone [cytosol] + 25-hydroxyvitamin D3-26,23-lactone [mitochondria] → vitamin D derivatives [cytosol] | several | - | - | -
vitaminE | 3-carboxy-alpha-chromanol + gamma-CEHC-glucuronide → vitamin E derivatives | cytosol | - | - | -
HMR_10017 | ATP + 0.1914 margaric acid + 0.1001 myristic acid + 0.0825 oleate + 1.0027 palmitate + 0.3868 pentadecylic acid + sn-glycerol-3-phosphate + 0.2365 stearate → AMP + PPi + phosphatidate | cytosol | - | - | -
biomass_HepG2 | 150 ATP [cytosol] + 0.04 cholesterol [cytosol] + 0.09 DNA [nucleus] + 150 H2O [cytosol] + 0.11 RNA [cytosol] + 0.02 glycogen [cytosol] + 0.05 fatty acid pool [cytosol] + 0.01 heparan sulfate [cytosol] + 0.557 metabolite pool [cytosol] + 0.12 phosphatidyl pool [cytosol] + 4.71 protein pool [cytosol] → 150 ADP [cytosol] + 150 Pi [cytosol] + biomass [cytosol] | several | - | - | -
(reversible) | NADP+ [nucleus] + NADPH [cytosol] → NADP+ [cytosol] + NADPH [nucleus] | several | - | - | -